Pathway: Degradation of aromatic compounds - Campylobacter jejuni subsp. jejuni YH001
KEGG pathway cjy01220
Organism: Campylobacter jejuni subsp. jejuni YH001 (Prokaryotes > Bacteria > Campylobacterota > Campylobacter)
Genes are placed on KEGG's reference pathway by orthology. The organism may not use every step.
Class: Pathway map

Reactions
* 2-Hydroxymuconate <=> gamma-Oxalocrotonate (R03966, EC 5.3.2.6). Catalysed by 4-oxalocrotonate tautomerase: QZ67_00271, QZ67_01333.
* 2-Hydroxy-5-methyl-cis,cis-muconate <=> 2-Oxo-5-methyl-cis-muconate (R05389, EC 5.3.2.6). Catalysed by 4-oxalocrotonate tautomerase: QZ67_00271, QZ67_01333.
* Phenol => 4-Hydroxybenzoate. 4-Hydroxybenzoate <=> Phenol + CO2 (R01238, EC 4.1.1.61). Catalysed by flavin prenyltransferase: QZ67_00834.
